One subsystem of Path2Models BMID000000141565, a genome-scale metabolic model of Treponema succinifaciens (strain ATCC 33096 / DSM 2489 / 6091): 12 reactions and 14 genes.
The model assigns no subsystems; reactions are grouped by the KEGG pathway of their KEGG reaction, so a group may be only a fragment of its pathway. Arrows are two-way because the pipeline did not curate directions.

reaction | equation | compartment | EC | gene rule | PMID
ATP:thiamine-diphosphate phosphotransferase | Thiamin triphosphate + ADP ⇌ ATP + Thiamine diphosphate | intracellular | 2.7.4.15, 2.7.6.2 | TRESU_RS14215 [Tresu_1217] | -
ATP:thiamine diphosphotransferase | H(+) + AMP + Thiamine diphosphate ⇌ ATP + Thiamine | intracellular | 2.7.6.2 | TRESU_RS14215 [Tresu_1217] | -
Thiamin-triphosphate phosphohydrolase | Thiamin triphosphate + H2O ⇌ H(+) + Thiamine diphosphate + phosphate | intracellular | 3.6.1.28 | TRESU_RS14215 [Tresu_1217] | -
ATP:thiamin-phosphate phosphotransferase | ATP + thiamine(1+) monophosphate(2-) ⇌ ADP + Thiamine diphosphate | intracellular | 2.7.4.16 | - | -
L-cysteine:[ThiI] sulfurtransferase | L-cysteine zwitterion + [Enzyme]-cysteine ⇌ L-alanine zwitterion + [Enzyme]-S-sulfanylcysteine | intracellular | 2.8.1.7 | TRESU_RS07715 [Tresu_1507] or TRESU_RS09485 [Tresu_1863] | -
R07461 | [Enzyme]-S-sulfanylcysteine + C15813 ⇌ C15814 | intracellular | - | thiI [Tresu_1577] | -
ATP:4-methyl-5-(2-hydroxyethyl)-thiazole 2-phosphotransferase | H(+) + ADP + 4-methyl-5-(2-phosphonatooxyethyl)thiazole(2-) ⇌ ATP + 5-(2-hydroxyethyl)-4-methylthiazole | intracellular | 2.7.1.50 | thiM [Tresu_0809] or MetaCyc_GHSS_817_MONOMER | -
ATP:4-amino-2-methyl-5-phosphomethylpyrimidine phosphotransferase | 2-Methyl-4-amino-5-hydroxymethylpyrimidine diphosphate + ADP ⇌ ATP + 4-amino-2-methyl-5-phosphonatomethylpyrimidine(2-) | intracellular | 2.7.4.7 | thiD [Tresu_0807] or MetaCyc_GHSS_815_MONOMER | -
ATP:4-amino-5-hydroxymethyl-2-methylpyrimidine 5-phosphotransferase | H(+) + ADP + 4-amino-2-methyl-5-phosphonatomethylpyrimidine(2-) ⇌ ATP + 4-amino-5-hydroxymethyl-2-methylpyrimidine | intracellular | 2.7.1.49 | thiD [Tresu_0807] or MetaCyc_GHSS_815_MONOMER | -
2-methyl-4-amino-5-hydroxymethylpyrimidine-diphosphate:4-methyl-5-(2-phosphoethyl)-thiazole 2-methyl-4-aminopyridine-5-methenyltransferase | H(+) + 2-Methyl-4-amino-5-hydroxymethylpyrimidine diphosphate + 4-methyl-5-(2-phosphonatooxyethyl)thiazole(2-) ⇌ diphosphate(3-) + thiamine(1+) monophosphate(2-) | intracellular | 2.5.1.3 | thiE [Tresu_0808] or MetaCyc_GHSS_816_MONOMER | -
1-Deoxy-D-xylulose-5-phosphate pyruvate-lyase (carboxylating) | H(+) + pyruvate + D-glyceraldehyde 3-phosphate ⇌ CO(2) + 1-deoxy-D-xylulose 5-phosphate(2-) | intracellular | 2.2.1.7 | dxs [Tresu_1150] or TRESU_RS09910 [Tresu_1946] or MetaCyc_GHSS_1171_MONOMER or MetaCyc_GHSS_1987_MONOMER | -
2-(2-carboxy-4-methylthiazol-5-yl)ethyl phosphate isomerase | 2-(2-carboxy-4-methylthiazol-5-yl)ethyl phosphate ⇌ (R,Z)- 2-(2-carboxy-4-methylthiazol-5(2H)-ylidene)ethyl phosphate | intracellular | 5.3.99.10 | MetaCyc_GHSS_816_MONOMER | -

Genes: TRESU_RS14215, thiI, TRESU_RS07715, TRESU_RS09485, thiM, MetaCyc_GHSS_817_MONOMER, thiD, MetaCyc_GHSS_815_MONOMER, thiE, MetaCyc_GHSS_816_MONOMER, dxs, TRESU_RS09910, MetaCyc_GHSS_1171_MONOMER, MetaCyc_GHSS_1987_MONOMER

Subsystem: Thiamine metabolism